Cardiolipin Biosynthesis CL(i-13:0/17:0/i-17:0/19:0) (SMP0317360)

Organism: Mus musculus
Category: Metabolite Pathway / Metabolic

Summary
Cardiolipin (CL) is an important component of the inner mitochondrial membrane where it constitutes about 20% of the total lipid composition. It is essential for the optimal function of numerous enzymes that are involved in mitochondrial energy metabolism (Wikipedia). Cardiolipin biosynthesis occurs mainly in the mitochondria, but there also exists an alternative synthesis route for CDP-diacylglycerol that takes place in the endoplasmic reticulum. This second route may supplement this pathway. All membrane-localized enzymes are coloured dark green in the image. First, dihydroxyacetone phosphate (or glycerone phosphate) from glycolysis is used by the cytosolic enzyme glycerol-3-phosphate dehydrogenase [NAD(+)] to synthesize sn-glycerol 3-phosphate. Second, the mitochondrial outer membrane enzyme glycerol-3-phosphate acyltransferase esterifies an acyl-group to the sn-1 position of sn-glycerol 3-phosphate to form 1-acyl-sn-glycerol 3-phosphate (lysophosphatidic acid or LPA). Third, the enzyme 1-acyl-sn-glycerol-3-phosphate acyltransferase converts LPA into phosphatidic acid (PA or 1,2-diacyl-sn-glycerol 3-phosphate) by esterifying an acyl-group to the sn-2 position of the glycerol backbone. PA is then transferred to the inner mitochondrial membrane to continue cardiolipin synthesis. Fourth, magnesium-dependent phosphatidate cytidylyltransferase catalyzes the conversion of PA into CDP-diacylglycerol. Fifth, CDP-diacylglycerol--glycerol-3-phosphate 3-phosphatidyltransferase synthesizes phosphatidylglycerophosphate (PGP). Sixth, phosphatidylglycerophosphatase and protein-tyrosine phosphatase dephosphorylates PGP to form phosphatidylglycerol (PG). Last, cardiolipin synthase catalyzes the synthesis of cardiolipin by transferring a phosphatidyl group from a second CDP-diacylglycerol to PG. It requires a divalent metal cation cofactor.

Proteins
Glycerol-3-phosphate dehydrogenase [NAD(+)], cytoplasmic (Gpd1, P13707); Glycerol-3-phosphate dehydrogenase [NAD(+)], cytoplasmic (Gpd1, Q5DTS5); 1-Acyl-sn-glycerol-3-phosphate acyltransferase epsilon (Agpat5, Q9D1E8); 1-acyl-sn-glycerol-3-phosphate acyltransferase epsilon (Agpat5, Q8CGN6); Phosphatidate cytidylyltransferase 2 (Cds2, Q99L43); Phosphatidate cytidylyltransferase 2 (Cds2, Q6NSU1); CDP-diacylglycerol--glycerol-3-phosphate 3-phosphatidyltransferase, mitochondrial (Pgs1, Q8BHF7); CDP-diacylglycerol--glycerol-3-phosphate 3-phosphatidyltransferase, mitochondrial (Pgs1, Q8R4R7); Phosphatidylglycerophosphatase and protein-tyrosine phosphatase 1 (Ptpmt1, Q66GT5); Phosphatidylglycerophosphatase and protein-tyrosine phosphatase 1 (Ptpmt1, Q9D622); Glycerol-3-phosphate acyltransferase; Cardiolipin synthase

Genes in the diagram
Gpam, Crls1

Metabolites
Coenzyme A; Cytidine monophosphate; Cytidine triphosphate; Dihydroxyacetone phosphate; Glycerol 3-phosphate; Heptadecanoyl-CoA; Hydrogen Ion; Isotridecanoyl-CoA; LysoPA(i-13:0/0:0); NAD; NADH; PG(16:0/16:0); Phosphate; Pyrophosphate; Water

Reactions among these elements
1. Dihydroxyacetone phosphate + NADH => Glycerol 3-phosphate + NAD; catalysed by Glycerol-3-phosphate dehydrogenase [NAD(+)], cytoplasmic (Gpd1)
2. Isotridecanoyl-CoA + Glycerol 3-phosphate => Coenzyme A + LysoPA(i-13:0/0:0); catalysed by Glycerol-3-phosphate acyltransferase

References
PMID 3027100, PMID 3755721, PMID 3015943, PMID 1721057, PMID 16682971, PMID 16141072